Pentose Phosphate Pathway in Komagataella phaffii GS115
Subsystem of iFS670 (fjsaitua/RY-dFBA), a genome-scale metabolic model of Komagataella phaffii GS115. It holds 13 reactions and 14 genes.

- ATP + Deoxyribose -> H+ + ADP + 2-Deoxy-D-ribose 5-phosphate in the cytoplasm. Deoxyribokinase (EC 2.7.1.15), encoded by PAS_chr3_0604.
- NADP+ + D-Glucose 6-phosphate -> 6-phospho-D-glucono-1,5-lactone + H+ + NADPH in the endoplasmic_reticulum. glucose 6-phosphate dehydrogenase, endoplasmic reticulum (EC 1.1.1.363, 1.1.1.49), no gene assigned.
- D-Glucose 1-phosphate <-> D-Glucose 6-phosphate in the cytoplasm. phosphoglucomutase (EC 5.4.2.2, 5.4.2.5, 5.4.2.8), encoded by PAS_chr1-4_0264.
- NADP+ + D-Glucose 6-phosphate -> H+ + NADPH + 6-phospho-D-glucono-1,5-lactone in the cytoplasm. glucose 6-phosphate dehydrogenase, encoded by PAS_chr2-1_0308.
- H2O + 6-phospho-D-glucono-1,5-lactone -> H+ + 6-Phospho-D-gluconate in the cytoplasm. 6-phosphogluconolactonase (EC 3.1.1.31), encoded by PAS_chr1-1_0277 or PAS_chr3_1126.
- NADP+ + 6-Phospho-D-gluconate -> NADPH + CO2 + D-Ribulose 5-phosphate in the cytoplasm. phosphogluconate dehydrogenase (EC 1.1.1.351, 1.1.1.44), encoded by PAS_chr3_0277.
- D-Ribulose 5-phosphate <-> D-Xylulose 5-phosphate in the cytoplasm. ribulose 5-phosphate 3-epimerase (EC 5.1.3.1), encoded by RPPA11109 or RPPA11110.
- alpha-D-Ribose 5-phosphate + D-Xylulose 5-phosphate <-> Glyceraldehyde 3-phosphate + Sedoheptulose 7-phosphate in the cytoplasm. transketolase (EC 2.2.1.1), encoded by PAS_chr1-4_0150 or PAS_chr3_0834 or PAS_chr3_0832.
- Glyceraldehyde 3-phosphate + Sedoheptulose 7-phosphate <-> D-Erythrose 4-phosphate + D-Fructose 6-phosphate in the cytoplasm. transaldolase (EC 2.2.1.2), encoded by PAS_chr2-2_0337.
- D-Erythrose 4-phosphate + D-Xylulose 5-phosphate <-> Glyceraldehyde 3-phosphate + D-Fructose 6-phosphate in the cytoplasm. transketolase (EC 2.2.1.1), encoded by PAS_chr1-4_0150 or PAS_chr3_0834 or PAS_chr3_0832.
- alpha-D-Ribose 5-phosphate <-> D-Ribulose 5-phosphate in the cytoplasm. ribose-5-phosphate isomerase (EC 5.3.1.6), encoded by PAS_chr4_0212 or PAS_chr4_0213.
- alpha-D-Ribose 1-phosphate <-> alpha-D-Ribose 5-phosphate in the cytoplasm. phosphopentomutase (EC 5.4.2, 5.4.2.2, 5.4.2.7), encoded by PAS_chr1-4_0264.
- ATP + D-Ribose -> H+ + ADP + alpha-D-Ribose 5-phosphate in the cytoplasm. ribokinase (EC 2.7.1.15), encoded by PAS_chr3_0604.